Transport, extracellular in an organism or community that the file does not name
Subsystem of bin22.fa_assembly.RAST.mdl (vicru93/Community-scale-metabolic-modelling-in-AD), a genome-scale metabolic model of an organism or community that the file does not name. It holds 11 reactions and 11 genes.
The model file names no subsystems; reactions are grouped by the subsystem or pathway that their identifiers have in BiGG, VMH, KEGG or MetaCyc, so a group may be only a fragment of its pathway.

1. glycine transport in/out via proton symport, EC 2.A.3.1.-
   Glycine [extracellular space] + H+ [extracellular space] <-> Glycine [cytosol] + H+ [cytosol]
   Genes: bin22.fa_assembly.RAST.CDS.97_mRNA and bin22.fa_assembly.RAST.CDS.2742_mRNA and bin22.fa_assembly.RAST.CDS.97 and bin22.fa_assembly.RAST.CDS.2742
   MetaNetX MNXR100368

2. Thiamine transporter
   H+ [extracellular space] + Thiamin [extracellular space] <-> H+ [cytosol] + Thiamin [cytosol]
   Genes: bin22.fa_assembly.RAST.CDS.1520 and bin22.fa_assembly.RAST.CDS.1520_mRNA
   MetaNetX MNXR138863

3. Uracil permease, EC 2.A.40.-.-
   H+ [extracellular space] + Uracil [extracellular space] <-> H+ [cytosol] + Uracil [cytosol]
   Genes: bin22.fa_assembly.RAST.CDS.1520 and bin22.fa_assembly.RAST.CDS.1520_mRNA
   MetaNetX MNXR105148

4. iron (II) transport via diffusion (extracellular to periplasm)
   Fe2+ [cytosol] <-> Fe2+ [extracellular space]
   Genes: bin22.fa_assembly.RAST.CDS.232 and bin22.fa_assembly.RAST.CDS.232_mRNA
   MetaNetX MNXR99505

5. Cob(1)alamin transport via ABC system (periplasm), EC 3.6.3.33
   H2O [cytosol] + ATP [cytosol] + Cbl [extracellular space] -> ADP [cytosol] + Phosphate [cytosol] + H+ [cytosol] + Cbl [cytosol]
   Genes: bin22.fa_assembly.RAST.CDS.779_mRNA and bin22.fa_assembly.RAST.CDS.779 and bin22.fa_assembly.RAST.CDS.780
   MetaNetX MNXR135737, MNXR96471

6. acetate reversible transport via proton symport, EC 2.A.1.13.-
   Acetate [extracellular space] + H+ [extracellular space] <-> Acetate [cytosol] + H+ [cytosol]
   MetaNetX MNXR95429

7. Methanol diffusion
   Methanol [extracellular space] <-> Methanol [cytosol]
   MetaNetX MNXR101464

8. h2s transport (periplasm)
   H2S [cytosol] <-> H2S [extracellular space]
   MetaNetX MNXR100494

9. Transport of succinate, extracellular, EC 2.A.56.-.-
   Succinate [cytosol] + H+ [cytosol] -> Succinate [extracellular space] + H+ [extracellular space]
   MetaNetX MNXR104622

10. Biotin uptake
   H+ [extracellular space] + BIOT [extracellular space] -> H+ [cytosol] + BIOT [cytosol]
   MetaNetX MNXR96334

11. GABA-specific permease
   H+ [extracellular space] + 5-Aminolevulinate [extracellular space] -> H+ [cytosol] + 5-Aminolevulinate [cytosol]
   MetaNetX MNXR95061